# Metabolic pathways - Ruminococcus bicirculans (ex Wegman et al. 2014) (part 3 of 4)
KEGG pathway rus01100
Organism: Ruminococcus bicirculans (ex Wegman et al. 2014) (Prokaryotes > Bacteria > Clostridia > Ruminococcus)
Derived from the reference map by orthology, which does not show that the pathway is active here.
Only part of this genome's gene assignments is listed here.

[Thiamine biosynthesis, archaea, AIR (+ NAD+) => TMP/TPP (module M00896, partly present)]
Step 3: New starting compound: Aminoimidazole ribotide <=> 4-Amino-2-methyl-5-(phosphooxymethyl)pyrimidine. Aminoimidazole ribotide + S-Adenosyl-L-methionine <=> 4-Amino-2-methyl-5-(phosphooxymethyl)pyrimidine + 5'-Deoxyadenosine + L-Methionine + Formate + CO (R03472, EC 4.1.99.17). Catalysed by phosphomethylpyrimidine synthase: thiC (RBI_II00003).
Step 4: 4-Amino-2-methyl-5-(phosphooxymethyl)pyrimidine <=> 4-Amino-5-hydroxymethyl-2-methylpyrimidine diphosphate. Reaction R04509 (thiD), as in step 3 of module M00899.
Step 5: 4-Amino-5-hydroxymethyl-2-methylpyrimidine diphosphate + 2-(2-Carboxy-4-methylthiazol-5-yl)ethyl phosphate <=> Thiamin monophosphate. 4-Amino-5-hydroxymethyl-2-methylpyrimidine diphosphate + 2-(2-Carboxy-4-methylthiazol-5-yl)ethyl phosphate <=> Thiamin monophosphate + Diphosphate + CO2 (R10712, EC 2.5.1.3). Catalysed by thiamine-phosphate pyrophosphorylase: thiE.
Step 6: Thiamin monophosphate <=> Thiamin diphosphate. Reaction R00617.

[Acylglycerol degradation (module M00098, partly present)]
Step 1: Triacylglycerol <=> 1,2-Diacyl-sn-glycerol. Triacylglycerol + H2O <=> 1,2-Diacyl-sn-glycerol + Fatty acid (R02250, EC 3.1.1.3). Catalysed by triacylglycerol lipase: RBI_I01020.
Step 2: 1,2-Diacyl-sn-glycerol <=> 1-Acylglycerol. 1,2-Diacyl-sn-glycerol + H2O <=> 1-Acylglycerol + Fatty acid (R02687, EC 3.1.1.3). Catalysed by triacylglycerol lipase: RBI_I01020.
Step 3: 1-Acylglycerol <=> Glycerol. Reaction R01351.

[Further reactions]
* Fumarate <=> (S)-Malate. (S)-Malate <=> Fumarate + H2O (R01082, EC 4.2.1.2). Catalysed by fumarate hydratase subunit alpha: fumA (RBI_I00100); fumarate hydratase subunit beta: fumA (RBI_I00316).
* 4-Hydroxy-2-oxopentanoate <=> Pyruvate + Acetaldehyde. Acetaldehyde + Pyruvate <=> 4-Hydroxy-2-oxopentanoate (R00750, EC 4.1.3.39). Catalysed by 4-hydroxy 2-oxovalerate aldolase: RBI_II00345.
* Acetaldehyde <=> Acetyl-CoA. Acetaldehyde + CoA + NAD+ <=> Acetyl-CoA + NADH + H+ (R00228, EC 1.2.1.10). Catalysed by acetaldehyde dehydrogenase / alcohol dehydrogenase: adhE (RBI_I01221).
* Acetyl-CoA <=> Pyruvate. 2 Reduced ferredoxin + Acetyl-CoA + CO2 + 2 H+ <=> 2 Oxidized ferredoxin + Pyruvate + CoA (R01196, EC 1.2.7.1). Catalysed by pyruvate-ferredoxin/flavodoxin oxidoreductase: nifJ (RBI_I02058).
* Acetyl-CoA <=> Pyruvate. Pyruvate + CoA + Oxidized flavodoxin <=> Acetyl-CoA + CO2 + Reduced flavodoxin (R10866, EC 1.2.8.1). Catalysed by pyruvate-ferredoxin/flavodoxin oxidoreductase: nifJ.
* Pyruvate <=> Phosphoenolpyruvate. ATP + Pyruvate + Orthophosphate <=> AMP + Phosphoenolpyruvate + Diphosphate (R00206, EC 2.7.9.1). Catalysed by pyruvate, orthophosphate dikinase: ppdK (RBI_I00476).
* 2-Oxoglutarate <=> L-Glutamate. L-Glutamate + NADP+ + H2O <=> 2-Oxoglutarate + Ammonia + NADPH + H+ (R00248, EC 1.4.1.13, 1.4.1.4). Catalysed by glutamate dehydrogenase (NADP+): gdhA (RBI_I00416); glutamate synthase (NADPH) large chain: gltB (RBI_II00513); glutamate synthase (NADPH) small chain: gltA (RBI_I01075), gltD (RBI_II00514).
* GTP <=> Formamidopyrimidine nucleoside triphosphate. GTP + H2O <=> Formamidopyrimidine nucleoside triphosphate (R00428, EC 3.5.4.16). Catalysed by GTP cyclohydrolase I: RBI_I01799.
* Formamidopyrimidine nucleoside triphosphate <=> 2,5-Diaminopyrimidine nucleoside triphosphate. Formamidopyrimidine nucleoside triphosphate + H2O <=> 2,5-Diaminopyrimidine nucleoside triphosphate + Formate (R05046, EC 3.5.4.16). Catalysed by GTP cyclohydrolase I: RBI_I01799.
* 2,5-Diaminopyrimidine nucleoside triphosphate <=> 2,5-Diamino-6-(5'-triphosphoryl-3',4'-trihydroxy-2'-oxopentyl)-amino-4-oxopyrimidine (R05048, EC 3.5.4.16). Catalysed by GTP cyclohydrolase I: RBI_I01799.
* 2,5-Diamino-6-(5'-triphosphoryl-3',4'-trihydroxy-2'-oxopentyl)-amino-4-oxopyrimidine <=> 7,8-Dihydroneopterin 3'-triphosphate. 7,8-Dihydroneopterin 3'-triphosphate + H2O <=> 2,5-Diamino-6-(5'-triphosphoryl-3',4'-trihydroxy-2'-oxopentyl)-amino-4-oxopyrimidine (R04639, EC 3.5.4.16). Catalysed by GTP cyclohydrolase I: RBI_I01799.
* Dihydropteroate <=> Dihydrofolate. ATP + Dihydropteroate + L-Glutamate <=> ADP + Orthophosphate + Dihydrofolate (R02237, EC 6.3.2.12, 6.3.2.17). Catalysed by dihydrofolate synthase / folylpolyglutamate synthase: folC (RBI_I01459).
* CTP + D-Ribitol 5-phosphate <=> CDP-ribitol. CTP + D-Ribitol 5-phosphate <=> Diphosphate + CDP-ribitol (R02921, EC 2.7.7.40). Catalysed by D-ribitol-5-phosphate cytidylyltransferase: ispD1 (RBI_I01136), ispD2 (RBI_I01996).
* 5-Aminopentanoate <=> 5-Oxopentanoate. 5-Aminopentanoate + 2-Oxoglutarate <=> 5-Oxopentanoate + L-Glutamate (R02274, EC 2.6.1.48). Catalysed by 4-aminobutyrate aminotransferase / (S)-3-amino-2-methylpropionate transaminase / 5-aminovalerate transaminase: RBI_II00440.
* Hydroxypyruvate <=> D-Glycerate. D-Glycerate + NAD+ <=> Hydroxypyruvate + NADH + H+ (R01388, EC 1.1.1.29). Catalysed by glycerate dehydrogenase: RBI_I00018.
* alpha-D-Glucose 6-phosphate <=> beta-D-Glucose 6-phosphate (R02739, EC 5.3.1.9). Catalysed by glucose-6-phosphate isomerase: pgi.
* L-Glutamate <=> L-Glutamyl-tRNA(Glu). tRNA(Glu) + L-Glutamate + ATP <=> L-Glutamyl-tRNA(Glu) + Diphosphate + AMP (R05578, EC 6.1.1.17). Catalysed by glutamyl-tRNA synthetase: gltX (RBI_I00065).
* 2-Phosphoglycolate <=> Glycolate. 2-Phosphoglycolate + H2O <=> Glycolate + Orthophosphate (R01334, EC 3.1.3.18). Catalysed by phosphoglycolate phosphatase: RBI_I00754, RBI_I01000, RBI_II00235.
* Uridine <=> alpha-D-Ribose 1-phosphate. Uridine + Orthophosphate <=> Uracil + alpha-D-Ribose 1-phosphate (R01876, EC 2.4.2.3). Catalysed by uridine phosphorylase: udp (RBI_I01217).
* Guanosine <=> alpha-D-Ribose 1-phosphate. Guanosine + Orthophosphate <=> Guanine + alpha-D-Ribose 1-phosphate (R02147, EC 2.4.2.1). Catalysed by purine-nucleoside phosphorylase: punA (RBI_I00046).
* Riboflavin <=> FMN. ATP + Riboflavin <=> ADP + FMN (R00549, EC 2.7.1.26). Catalysed by riboflavin kinase / FMN adenylyltransferase: ribF (RBI_I00063).
* FMN <=> FAD. ATP + FMN <=> Diphosphate + FAD (R00161, EC 2.7.7.2). Catalysed by riboflavin kinase / FMN adenylyltransferase: ribF.
* Adenylyl-[sulfur-carrier protein] <=> Thiocarboxy-[sulfur-carrier protein]. [Enzyme]-S-sulfanylcysteine + Adenylyl-[sulfur-carrier protein] + Reduced acceptor <=> AMP + Thiocarboxy-[sulfur-carrier protein] + [Enzyme]-cysteine + Acceptor (R07461, EC 2.8.1.4). Catalysed by tRNA uracil 4-sulfurtransferase: thiI (RBI_I01672).
* Xylitol <=> D-Xylulose. Xylitol + NAD+ <=> D-Xylulose + NADH + H+ (R01896, EC 1.1.1.14). Catalysed by L-iditol 2-dehydrogenase: RBI_I01995.
* D-Xylulose <=> D-Xylulose 5-phosphate. ATP + D-Xylulose <=> ADP + D-Xylulose 5-phosphate (R01639, EC 2.7.1.17). Catalysed by xylulokinase: xylB (RBI_I01733).
* Adenosyl cobyrinate hexaamide <=> Adenosyl cobinamide. ATP + Adenosyl cobyrinate hexaamide + (R)-1-Aminopropan-2-ol <=> ADP + Orthophosphate + Adenosyl cobinamide (R07302, EC 6.3.1.10). Catalysed by adenosylcobinamide-phosphate synthase: cobD (RBI_I00025).
* Adenosyl cobyrinate hexaamide <=> Adenosyl cobinamide phosphate. Adenosyl cobyrinate hexaamide + D-1-Aminopropan-2-ol O-phosphate + ATP <=> Adenosyl cobinamide phosphate + ADP + Orthophosphate (R06529, EC 6.3.1.10). Catalysed by adenosylcobinamide-phosphate synthase: cobD.
* N1-(5-Phospho-alpha-D-ribosyl)-5,6-dimethylbenzimidazole <=> alpha-Ribazole. N1-(5-Phospho-alpha-D-ribosyl)-5,6-dimethylbenzimidazole + H2O <=> alpha-Ribazole + Orthophosphate (R04594, EC 3.1.3.73). Catalysed by alpha-ribazole phosphatase: cobC (RBI_I00516).
* Phenylacetic acid <=> Phenylacetyl-CoA. ATP + Phenylacetic acid + CoA <=> AMP + Diphosphate + Phenylacetyl-CoA (R02539, EC 6.2.1.30). Catalysed by phenylacetate-CoA ligase: paaK (RBI_II00507).
* L-Leucine <=> 4-Methyl-2-oxopentanoate. L-Leucine + 2-Oxoglutarate <=> 4-Methyl-2-oxopentanoate + L-Glutamate (R01090, EC 2.6.1.42). Catalysed by branched-chain amino acid aminotransferase: ilvE.
* Pyruvate <=> L-Alanine. L-Alanine + 2-Oxoglutarate <=> Pyruvate + L-Glutamate (R00258, EC 2.6.1.2). Catalysed by alanine-synthesizing transaminase: RBI_I00031.
* Indoleglycerol phosphate <=> Indole. Indoleglycerol phosphate <=> Indole + D-Glyceraldehyde 3-phosphate (R02340, EC 4.2.1.20). Catalysed by tryptophan synthase alpha chain: trpA; tryptophan synthase beta chain: trpB.
* Nitrogen <=> Ammonia. 16 ATP + Nitrogen + 8 Reduced ferredoxin + 8 H+ + 16 H2O <=> 16 Orthophosphate + 16 ADP + 8 Oxidized ferredoxin + 2 Ammonia + Hydrogen (R05185, EC 1.18.6.1). Catalysed by nitrogenase iron protein NifH: nifH1 (RBI_I00176), nifH2 (RBI_I00179).
* 2,3,4,5-Tetrahydrodipicolinate <=> LL-2,6-Diaminoheptanedioate. LL-2,6-Diaminoheptanedioate + 2-Oxoglutarate <=> 2,3,4,5-Tetrahydrodipicolinate + L-Glutamate + H2O (R07613, EC 2.6.1.83). Catalysed by LL-diaminopimelate aminotransferase: dapL (RBI_II00016).
* Acetate <=> Acetyl-CoA. ATP + Acetate + CoA <=> AMP + Diphosphate + Acetyl-CoA (R00235, EC 6.2.1.1). Catalysed by acetyl-CoA synthetase: RBI_II00236.
* 5,10-Methylenetetrahydrofolate <=> 5-Methyltetrahydrofolate. 5-Methyltetrahydrofolate + NAD+ <=> 5,10-Methylenetetrahydrofolate + NADH + H+ (R07168, EC 1.5.1.54). Catalysed by methylenetetrahydrofolate reductase (NADH): metF (RBI_I00118).
* 2-Oxo-3-hydroxy-4-phosphobutanoate <=> O-Phospho-4-hydroxy-L-threonine. O-Phospho-4-hydroxy-L-threonine + 2-Oxoglutarate <=> 2-Oxo-3-hydroxy-4-phosphobutanoate + L-Glutamate (R05085, EC 2.6.1.52). Catalysed by phosphoserine aminotransferase: serC.
* Inosine <=> Hypoxanthine. Inosine + Orthophosphate <=> Hypoxanthine + alpha-D-Ribose 1-phosphate (R01863, EC 2.4.2.1). Catalysed by purine-nucleoside phosphorylase: punA.
* Thiamin monophosphate <=> Thiamine. Thiamin monophosphate + H2O <=> Thiamine + Orthophosphate (R02135, EC 3.1.3.100). Catalysed by ribosome biogenesis GTPase / thiamine phosphate phosphatase: rsgA (RBI_I01012).
* Thiamine <=> Thiamin diphosphate. ATP + Thiamine <=> AMP + Thiamin diphosphate (R00619, EC 2.7.6.2). Catalysed by thiamine pyrophosphokinase: thiN (RBI_I01013).
* Dethiobiotin <=> Biotin. Dethiobiotin + Sulfur donor + 2 S-Adenosyl-L-methionine + 2 e- + 2 H+ <=> Biotin + 2 L-Methionine + 2 5'-Deoxyadenosine (R01078, EC 2.8.1.6). Catalysed by biotin synthase: RBI_I00175.
* L-Threonine <=> 2-Oxobutanoate. L-Threonine <=> 2-Oxobutanoate + Ammonia (R00996, EC 4.3.1.19). Catalysed by threonine dehydratase: ilvA (RBI_I01661).
* Ammonia <=> L-Glutamine. ATP + L-Glutamate + Ammonia <=> ADP + Orthophosphate + L-Glutamine (R00253, EC 6.3.1.2). Catalysed by glutamine synthetase: glnA (RBI_I00877), glnN (RBI_I01974).
* L-Ribulose 5-phosphate <=> D-Xylulose 5-phosphate (R05850, EC 5.1.3.4). Catalysed by L-ribulose-5-phosphate 4-epimerase: araD (RBI_I02034).
* L-Serine <=> Pyruvate. L-Serine <=> Pyruvate + Ammonia (R00220, EC 4.3.1.19). Catalysed by threonine dehydratase: ilvA.
* Sulfite <=> Hydrogen sulfide. Hydrogen sulfide + 3 NADP+ + 3 H2O <=> Sulfite + 3 NADPH + 3 H+ (R00858, EC 1.8.1.2). Catalysed by anaerobic sulfite reductase subunit C: RBI_I01809.
* 1-Acyl-sn-glycerol 3-phosphate <=> Phosphatidate. Phosphatidate + CoA <=> 1-Acyl-sn-glycerol 3-phosphate + Acyl-CoA (R02241, EC 2.3.1.51). Catalysed by 1-acyl-sn-glycerol-3-phosphate acyltransferase: RBI_I01042.
* (S)-1-Pyrroline-5-carboxylate <=> L-Proline. L-Proline + NAD+ <=> (S)-1-Pyrroline-5-carboxylate + NADH + H+ (R01248, EC 1.5.1.2). Catalysed by pyrroline-5-carboxylate reductase: proC.
* 4-Aminobutanoate <=> Succinate semialdehyde. 4-Aminobutanoate + 2-Oxoglutarate <=> Succinate semialdehyde + L-Glutamate (R01648, EC 2.6.1.19). Catalysed by 4-aminobutyrate aminotransferase / (S)-3-amino-2-methylpropionate transaminase / 5-aminovalerate transaminase: RBI_II00440.
* alpha-D-Glucose 6-phosphate <=> D-Glucose 1-phosphate. D-Glucose 1-phosphate <=> alpha-D-Glucose 6-phosphate (R00959, EC 5.4.2.2). Catalysed by phosphoglucomutase: RBI_II00024.
* L-Arogenate <=> L-Phenylalanine. L-Arogenate <=> L-Phenylalanine + H2O + CO2 (R00691, EC 4.2.1.51). Catalysed by chorismate mutase / prephenate dehydratase: pheA.
* Betaine aldehyde <=> Betaine. Betaine aldehyde + NAD+ + H2O <=> Betaine + NADH + 2 H+ (R02565, EC 1.2.1.8). Catalysed by betaine-aldehyde dehydrogenase: RBI_II00438.
* Betaine aldehyde <=> Betaine. Betaine aldehyde + NADP+ + H2O <=> Betaine + NADPH + 2 H+ (R02566, EC 1.2.1.8). Catalysed by betaine-aldehyde dehydrogenase: RBI_II00438.
* Hexadecanoic acid <=> Palmitoyl-CoA. ATP + Hexadecanoic acid + CoA <=> AMP + Palmitoyl-CoA + Diphosphate (R01280, EC 6.2.1.3). Catalysed by long-chain-fatty-acid---CoA ligase: RBI_II00325.
* Ubiquinone + NADH + H+ => Ubiquinol + NAD+. Ubiquinone + NADH + H+ + 4 H+ <=> Ubiquinol + NAD+ + 4 H+ (R11945, EC 7.1.1.2). Catalysed by NADH-quinone oxidoreductase subunit E: RBI_I00569; NADH-quinone oxidoreductase subunit F: RBI_I00568; NADH-quinone oxidoreductase subunit G: RBI_I00567.
* D-Ribose 5-phosphate <=> 5-Phospho-alpha-D-ribose 1-diphosphate. ATP + D-Ribose 5-phosphate <=> AMP + 5-Phospho-alpha-D-ribose 1-diphosphate (R01049, EC 2.7.6.1). Catalysed by ribose-phosphate pyrophosphokinase: prs (RBI_I01137).
* Malonyl-[acyl-carrier protein] + Hexadecanoyl-[acp] <=> 3-Oxostearoyl-[acp]. Hexadecanoyl-[acp] + Malonyl-[acyl-carrier protein] <=> 3-Oxostearoyl-[acp] + Acyl-carrier protein + CO2 (R07762, EC 2.3.1.179). Catalysed by 3-oxoacyl-[acyl-carrier-protein] synthase II: fabF.
* 3-Oxostearoyl-[acp] <=> (3R)-3-Hydroxyoctadecanoyl-[acyl-carrier protein]. 3-Oxostearoyl-[acp] + NADPH + H+ <=> (3R)-3-Hydroxyoctadecanoyl-[acyl-carrier protein] + NADP+ (R07763, EC 1.1.1.100). Catalysed by 3-oxoacyl-[acyl-carrier protein] reductase: fabG, RBI_II00350.
* (3R)-3-Hydroxyoctadecanoyl-[acyl-carrier protein] <=> (2E)-Octadecenoyl-[acp]. (3R)-3-Hydroxyoctadecanoyl-[acyl-carrier protein] <=> (2E)-Octadecenoyl-[acp] + H2O (R07764, EC 2.3.1.-, 4.2.1.-). Catalysed by 3-hydroxyacyl-[acyl-carrier-protein] dehydratase: fabZ.
* (2E)-Octadecenoyl-[acp] <=> Octadecanoyl-[acyl-carrier protein]. (2E)-Octadecenoyl-[acp] + NADH + H+ <=> Octadecanoyl-[acyl-carrier protein] + NAD+ (R07765, EC 1.3.1.9). Catalysed by enoyl-[acyl-carrier protein] reductase II: RBI_I01751.
* CoA <=> Acyl-carrier protein. CoA + Apo-[acyl-carrier protein] <=> Adenosine 3',5'-bisphosphate + Acyl-carrier protein (R01625, EC 2.7.8.7). Catalysed by holo-[acyl-carrier protein] synthase: acpS (RBI_II00332).
* Pantetheine 4'-phosphate <=> Dephospho-CoA. Dephospho-CoA + H2O <=> Pantetheine 4'-phosphate + AMP (R03036, EC 3.6.1.9). Catalysed by nucleoside triphosphate diphosphatase: mazG (RBI_II00247).
* 3-Oxopropanoate <=> beta-Alanine. beta-Alanine + 2-Oxoglutarate <=> 3-Oxopropanoate + L-Glutamate (R00908, EC 2.6.1.19). Catalysed by 4-aminobutyrate aminotransferase / (S)-3-amino-2-methylpropionate transaminase / 5-aminovalerate transaminase: RBI_II00440.
* Propanoyl-CoA <=> Propanoyl phosphate. Propanoyl-CoA + Orthophosphate <=> Propanoyl phosphate + CoA (R00921, EC 2.3.1.8). Catalysed by putative phosphotransacetylase: RBI_I00814.
* L-Glutamate <=> L-Glutamine. L-Glutamine + H2O <=> L-Glutamate + Ammonia (R00256, EC 6.3.5.5). Catalysed by carbamoyl-phosphate synthase large subunit: carB_dapF; carbamoyl-phosphate synthase small subunit: carA.
* L-Glutamate <=> D-Glutamate (R00260, EC 5.1.1.3). Catalysed by glutamate racemase: murI (RBI_I01391).
* 2-Oxoglutarate <=> L-Glutamate. 2 L-Glutamate + NADP+ <=> L-Glutamine + 2-Oxoglutarate + NADPH + H+ (R00114, EC 1.4.1.13). Catalysed by glutamate synthase (NADPH) large chain: gltB; glutamate synthase (NADPH) small chain: gltA, gltD.
* Pyridoxine <=> Pyridoxine phosphate. ATP + Pyridoxine <=> ADP + Pyridoxine phosphate (R01909, EC 2.7.1.35). Catalysed by pyridoxine kinase: pdxK (RBI_I00550).
* Ammonia <=> Hydroxylamine. Ammonia + NAD+ + H2O <=> Hydroxylamine + NADH + H+ (R00143, EC 1.7.99.1). Catalysed by hydroxylamine reductase: hcp (RBI_II00130).
* Acetate <=> Acetyl adenylate. ATP + Acetate <=> Diphosphate + Acetyl adenylate (R00316, EC 6.2.1.1). Catalysed by acetyl-CoA synthetase: RBI_II00236.
* Acetyl adenylate <=> Acetyl-CoA. Acetyl adenylate + CoA <=> AMP + Acetyl-CoA (R00236, EC 6.2.1.1). Catalysed by acetyl-CoA synthetase: RBI_II00236.
* Pyruvate <=> Acetyl-CoA. Acetyl-CoA + Formate <=> CoA + Pyruvate (R00212, EC 2.3.1.54). Catalysed by formate C-acetyltransferase: pflB (RBI_II00009).
* Pyruvate <=> (R)-Lactate. (R)-Lactate + NAD+ <=> Pyruvate + NADH + H+ (R00704, EC 1.1.1.28). Catalysed by D-lactate dehydrogenase: ldhA (RBI_I00415).
* D-Alanine <=> D-Alanyl-D-alanine. ATP + 2 D-Alanine <=> ADP + Orthophosphate + D-Alanyl-D-alanine (R01150, EC 6.3.2.4). Catalysed by D-alanine-D-alanine ligase: ddl (RBI_I01390).
* L-Cysteine + [Enzyme]-cysteine <=> [Enzyme]-S-sulfanylcysteine. [Enzyme]-cysteine + L-Cysteine <=> [Enzyme]-S-sulfanylcysteine + L-Alanine (R07460, EC 2.8.1.7). Catalysed by cysteine desulfurase: iscS (RBI_I01201), RBI_I01673.
* Phosphoenolpyruvate <=> Pyruvate. Nucleoside triphosphate + Pyruvate <=> NDP + Phosphoenolpyruvate (R02320, EC 2.7.1.40). Catalysed by pyruvate kinase: pykF.
* Oxaloacetate <=> L-Aspartate. L-Aspartate + H2O + Oxygen <=> Oxaloacetate + Ammonia + Hydrogen peroxide (R00357, EC 1.4.3.16). Catalysed by L-aspartate oxidase: nadB.
* Oxaloacetate <=> Pyruvate. Oxaloacetate + 2 Sodium cation <=> Pyruvate + CO2 + 2 Sodium cation (R12212, EC 7.2.4.2). Catalysed by oxaloacetate decarboxylase (Na+ extruding) subunit alpha: oadA (RBI_I01193); carboxybiotin decarboxylase: gcdB (RBI_I01165).
* Glyoxylate <=> Glycolate. Glycolate + NAD+ <=> Glyoxylate + NADH + H+ (R00717, EC 1.1.1.29). Catalysed by glycerate dehydrogenase: RBI_I00018.
* 5'-Methylthioadenosine <=> 5'-S-Methyl-5'-thioinosine. 5'-Methylthioadenosine + H2O <=> 5'-S-Methyl-5'-thioinosine + Ammonia (R09660, EC 3.5.4.31). Catalysed by 5-methylthioadenosine/S-adenosylhomocysteine deaminase: RBI_I00050.
* (S)-Methylmalonate semialdehyde <=> L-3-Aminoisobutanoate. L-3-Aminoisobutanoate + 2-Oxoglutarate <=> (S)-Methylmalonate semialdehyde + L-Glutamate (R04188, EC 2.6.1.22). Catalysed by 4-aminobutyrate aminotransferase / (S)-3-amino-2-methylpropionate transaminase / 5-aminovalerate transaminase: RBI_II00440.
* Mandelonitrile <=> Prunasin. Prunasin + H2O <=> Mandelonitrile + D-Glucose (R02558, EC 3.2.1.21). Catalysed by beta-glucosidase: bglB (RBI_I00995), RBI_I01265, RBI_I01736.
* Prunasin <=> Amygdalin. Prunasin + D-Glucose <=> Amygdalin + H2O (R02985, EC 3.2.1.21). Catalysed by beta-glucosidase: bglB, RBI_I01265, RBI_I01736.
* Quercetin <=> Isoquercitrin. Isoquercitrin + H2O <=> Quercetin + beta-D-Glucose (R13065, EC 3.2.1.21). Catalysed by beta-glucosidase: bglB, RBI_I01265, RBI_I01736.
* Glycerone phosphate <=> Methylglyoxal. Glycerone phosphate <=> Methylglyoxal + Orthophosphate (R01016, EC 4.2.3.3). Catalysed by methylglyoxal synthase: mgsA (RBI_I01967).
* D-Fructose 6-phosphate <=> D-Fructose 1,6-bisphosphate. Diphosphate + D-Fructose 6-phosphate <=> Orthophosphate + D-Fructose 1,6-bisphosphate (R00764, EC 2.7.1.90). Catalysed by ATP-dependent phosphofructokinase / diphosphate-dependent phosphofructokinase: pfkA3, pfkA2.
* GTP <=> GMP. GTP + H2O <=> GMP + Diphosphate (R00426, EC 3.6.1.9). Catalysed by nucleoside triphosphate diphosphatase: mazG.
* GTP <=> Guanosine 3'-diphosphate 5'-triphosphate. ATP + GTP <=> AMP + Guanosine 3'-diphosphate 5'-triphosphate (R00429, EC 2.7.6.5). Catalysed by GTP diphosphokinase / guanosine-3',5'-bis(diphosphate) 3'-diphosphatase: RBI_I01271.
* Guanosine 3',5'-bis(diphosphate) <=> GDP. Guanosine 3',5'-bis(diphosphate) + H2O <=> GDP + Diphosphate (R00336, EC 3.1.7.2). Catalysed by GTP diphosphokinase / guanosine-3',5'-bis(diphosphate) 3'-diphosphatase: RBI_I01271.
* GDP <=> GTP. GTP + Pyruvate <=> GDP + Phosphoenolpyruvate (R00430, EC 2.7.1.40). Catalysed by pyruvate kinase: pykF.
* Guanine <=> GMP. GMP + Diphosphate <=> Guanine + 5-Phospho-alpha-D-ribose 1-diphosphate (R01229, EC 2.4.2.22, 2.4.2.8). Catalysed by hypoxanthine phosphoribosyltransferase: hpt (RBI_I00979); xanthine phosphoribosyltransferase: xpt (RBI_I01761).
* Xanthine <=> Xanthosine 5'-phosphate. Xanthosine 5'-phosphate + Diphosphate <=> Xanthine + 5-Phospho-alpha-D-ribose 1-diphosphate (R02142, EC 2.4.2.22, 2.4.2.8). Catalysed by hypoxanthine phosphoribosyltransferase: hpt; xanthine phosphoribosyltransferase: xpt.
* Xanthosine <=> Xanthine. Xanthosine + Orthophosphate <=> Xanthine + alpha-D-Ribose 1-phosphate (R02297, EC 2.4.2.1). Catalysed by purine-nucleoside phosphorylase: punA.
* dGTP <=> dGMP. dGTP + H2O <=> dGMP + Diphosphate (R01855, EC 3.6.1.-). Catalysed by XTP/dITP diphosphohydrolase: rdgB (RBI_I01368).
* dGTP <=> Deoxyguanosine. dGTP + H2O <=> Deoxyguanosine + Triphosphate (R01856, EC 3.1.5.1). Catalysed by dGTPase: dgt (RBI_I00218), dgt (RBI_I00220), dgt (RBI_II00138).
* Deoxyguanosine <=> dGMP. dGMP + H2O <=> Deoxyguanosine + Orthophosphate (R01968, EC 3.1.3.89). Catalysed by 5'-deoxynucleotidase: RBI_I01166.
* Deoxyguanosine <=> Guanine. Deoxyguanosine + Orthophosphate <=> Guanine + 2-Deoxy-D-ribose 1-phosphate (R01969, EC 2.4.2.1). Catalysed by purine-nucleoside phosphorylase: punA.
* GTP <=> dGTP. GTP + Formate <=> dGTP + CO2 + H2O (R11633, EC 1.1.98.6). Catalysed by ribonucleoside-triphosphate reductase (formate): nrdD (RBI_I01420), nrdD (RBI_I01720).
* Folinic acid <=> 5,10-Methenyltetrahydrofolate. ATP + Folinic acid + H+ <=> ADP + Orthophosphate + 5,10-Methenyltetrahydrofolate (R02301, EC 6.3.3.2). Catalysed by 5-formyltetrahydrofolate cyclo-ligase: 5-formyltetrahydrofolate (RBI_I01403).
* Tetrahydrofolate <=> 10-Formyltetrahydrofolate. L-Methionyl-tRNA + 10-Formyltetrahydrofolate <=> Tetrahydrofolate + N-Formylmethionyl-tRNA (R03940, EC 2.1.2.9). Catalysed by methionyl-tRNA formyltransferase: fmt (RBI_I01007).
* Tetrahydrofolate <=> 5,10-Methenyltetrahydrofolate. 5'-Phosphoribosylglycinamide + 5,10-Methenyltetrahydrofolate + H2O <=> 5'-Phosphoribosyl-N-formylglycinamide + Tetrahydrofolate (R04326, EC 2.1.2.2). Catalysed by phosphoribosylglycinamide formyltransferase 1: purN.
* L-Methionine <=> Methanethiol. O-Acetyl-L-homoserine + Methanethiol <=> L-Methionine + Acetate (R00651, EC 2.5.1.49). Catalysed by O-acetylhomoserine (thiol)-lyase: metY (RBI_I00452), RBI_I01615, RBI_I01810.
* Adenosine <=> Adenine. Adenosine + Orthophosphate <=> Adenine + alpha-D-Ribose 1-phosphate (R01561, EC 2.4.2.1). Catalysed by purine-nucleoside phosphorylase: punA.
* ATP <=> AMP. ATP + H2O <=> AMP + Diphosphate (R00087, EC 3.6.1.9). Catalysed by nucleoside triphosphate diphosphatase: mazG.
* dATP <=> dADP. dATP + Pyruvate <=> dADP + Phosphoenolpyruvate (R01138, EC 2.7.1.40). Catalysed by pyruvate kinase: pykF.
* dADP <=> dAMP. ATP + dAMP <=> ADP + dADP (R01547, EC 2.7.4.3). Catalysed by adenylate kinase: adk.
* dAMP <=> Deoxyadenosine. dAMP + H2O <=> Deoxyadenosine + Orthophosphate (R02088, EC 3.1.3.89). Catalysed by 5'-deoxynucleotidase: RBI_I01166.
* Deoxyadenosine <=> Adenine. Deoxyadenosine + Orthophosphate <=> Adenine + 2-Deoxy-D-ribose 1-phosphate (R02557, EC 2.4.2.1). Catalysed by purine-nucleoside phosphorylase: punA.
* ATP <=> dATP. ATP + Formate <=> dATP + CO2 + H2O (R11634, EC 1.1.98.6). Catalysed by ribonucleoside-triphosphate reductase (formate): nrdD.
* Sulfite <=> Hydrogen sulfide. Sulfite + 3 NADH + 3 H+ <=> Hydrogen sulfide + 3 NAD+ + 3 H2O (R10146). Catalysed by anaerobic sulfite reductase subunit C: RBI_I01809.
* Hypoxanthine <=> Adenine. Adenine + H2O <=> Hypoxanthine + Ammonia (R01244, EC 3.5.4.2). Catalysed by adenine deaminase: ade (RBI_I01879).
* Hypoxanthine <=> Deoxyinosine. Deoxyinosine + Orthophosphate <=> Hypoxanthine + 2-Deoxy-D-ribose 1-phosphate (R02748, EC 2.4.2.1). Catalysed by purine-nucleoside phosphorylase: punA.
* IMP <=> Hypoxanthine. IMP + Diphosphate <=> Hypoxanthine + 5-Phospho-alpha-D-ribose 1-diphosphate (R01132, EC 2.4.2.8). Catalysed by hypoxanthine phosphoribosyltransferase: hpt.
* Dimethylallyl diphosphate <=> tRNA containing 6-isopentenyladenosine. Dimethylallyl diphosphate + tRNA adenine <=> Diphosphate + tRNA containing 6-isopentenyladenosine (R01122, EC 2.5.1.75). Catalysed by tRNA dimethylallyltransferase: miaA (RBI_II00057).
* 3-Methyl-2-oxobutanoic acid <=> L-Valine. L-Valine + Pyruvate <=> 3-Methyl-2-oxobutanoic acid + L-Alanine (R01215, EC 2.6.1.66). Catalysed by alanine-synthesizing transaminase: RBI_I00031.
* 2-Oxobutanoate <=> Propanoyl-CoA. 2-Oxobutanoate + CoA <=> Propanoyl-CoA + Formate (R06987, EC 2.3.1.54). Catalysed by formate C-acetyltransferase: pflB.
* alpha-D-Glucose <=> D-Fructose (R00878, EC 5.3.1.5). Catalysed by xylose isomerase: xylA (RBI_I00085).
* D-Fructose <=> D-Fructose 6-phosphate. ATP + D-Fructose <=> ADP + D-Fructose 6-phosphate (R00760, EC 2.7.1.4). Catalysed by fructokinase: scrK (RBI_I00664).
* D-Fructose 1-phosphate <=> Glycerone phosphate. D-Fructose 1-phosphate <=> Glycerone phosphate + D-Glyceraldehyde (R02568, EC 4.1.2.13). Catalysed by fructose-bisphosphate aldolase, class II: fba.
* D-Fructose 1-phosphate <=> D-Fructose 1,6-bisphosphate. ATP + D-Fructose 1-phosphate <=> ADP + D-Fructose 1,6-bisphosphate (R13203, EC 2.7.1.56). Catalysed by 1-phosphofructokinase: fruK (RBI_I01123).
* alpha-D-Glucose <=> beta-D-Glucose (R01602, EC 5.1.3.3). Catalysed by aldose 1-epimerase: RBI_I01780.
* beta-D-Glucose <=> beta-D-Glucose 6-phosphate. ATP + beta-D-Glucose <=> ADP + beta-D-Glucose 6-phosphate (R01600, EC 2.7.1.2). Catalysed by glucokinase: RBI_I00687.
* alpha-D-Glucose 6-phosphate <=> alpha-D-Glucose. Protein N(pi)-phospho-L-histidine + D-Glucose <=> Protein histidine + alpha-D-Glucose 6-phosphate (R02738, EC 2.7.1.199). Catalysed by glucose PTS system EIICBA or EIICB component: ptsG (RBI_I00379).
* CTP <=> CMP. CTP + H2O <=> CMP + Diphosphate (R00515, EC 3.6.1.9, 3.6.1.-). Catalysed by nucleoside triphosphate diphosphatase: mazG; nucleoside triphosphate pyrophosphatase: maf (RBI_I01666).
* CMP <=> Cytidine. ATP + Cytidine <=> ADP + CMP (R00513, EC 2.7.1.48). Catalysed by uridine kinase: RBI_I00832.
* CMP <=> Cytidine. UTP + Cytidine <=> UDP + CMP (R00516). Catalysed by uridine kinase: RBI_I00832.
* CMP <=> Cytidine. GTP + Cytidine <=> GDP + CMP (R00517, EC 2.7.1.48). Catalysed by uridine kinase: RBI_I00832.
* CMP <=> Cytidine. dATP + Cytidine <=> dADP + CMP (R01548). Catalysed by uridine kinase: RBI_I00832.
* CMP <=> Cytidine. dGTP + Cytidine <=> dGDP + CMP (R02091). Catalysed by uridine kinase: RBI_I00832.
* CMP <=> Cytidine. dCTP + Cytidine <=> dCDP + CMP (R02371). Catalysed by uridine kinase: RBI_I00832.
* CMP <=> Cytidine. dUTP + Cytidine <=> dUDP + CMP (R02372). Catalysed by uridine kinase: RBI_I00832.
* CDP <=> CMP. ATP + CMP <=> ADP + CDP (R00512, EC 2.7.4.25). Catalysed by CMP/dCMP kinase: cmk (RBI_I01041).
* dUDP <=> dUMP. ATP + dUMP <=> ADP + dUDP (R02098, EC 2.7.4.9). Catalysed by dTMP kinase: RBI_I01406.
* dUMP <=> dCMP. dCMP + H2O <=> dUMP + Ammonia (R01663, EC 3.5.4.12). Catalysed by dCMP deaminase: dctD (RBI_I01755).
* dUTP <=> UTP. UTP + Formate <=> dUTP + CO2 + H2O (R11635, EC 1.1.98.6). Catalysed by ribonucleoside-triphosphate reductase (formate): nrdD.
* CTP <=> dCTP. CTP + Formate <=> dCTP + CO2 + H2O (R11636, EC 1.1.98.6). Catalysed by ribonucleoside-triphosphate reductase (formate): nrdD.
* Glutaconyl-1-CoA <=> Crotonoyl-CoA. Glutaconyl-1-CoA <=> Crotonoyl-CoA + CO2 (R03028, EC 1.3.8.6, 7.2.4.5). Catalysed by carboxybiotin decarboxylase: gcdB.
* L-Serine <=> 5,10-Methylenetetrahydromethanopterin. L-Serine + 5,6,7,8-Tetrahydromethanopterin <=> 5,10-Methylenetetrahydromethanopterin + Glycine + H2O (R09099, EC 2.1.2.1). Catalysed by glycine hydroxymethyltransferase: glyA.
* Chitobiose <=> N-Acetyl-alpha-D-glucosamine 1-phosphate. Chitobiose + Orthophosphate <=> N-Acetyl-D-glucosamine + N-Acetyl-alpha-D-glucosamine 1-phosphate (R09942, EC 2.4.1.280). Catalysed by N,N'-diacetylchitobiose phosphorylase: RBI_I00074.
* Hydroxyproline <=> L-1-Pyrroline-3-hydroxy-5-carboxylate. Hydroxyproline + NAD+ <=> L-1-Pyrroline-3-hydroxy-5-carboxylate + NADH + H+ (R03291, EC 1.5.1.2). Catalysed by pyrroline-5-carboxylate reductase: proC.
* Hydroxyproline <=> L-1-Pyrroline-3-hydroxy-5-carboxylate. Hydroxyproline + NADP+ <=> L-1-Pyrroline-3-hydroxy-5-carboxylate + NADPH + H+ (R03293, EC 1.5.1.2). Catalysed by pyrroline-5-carboxylate reductase: proC.
* alpha-D-Ribose 1-phosphate <=> D-Ribose 5-phosphate (R01057, EC 5.4.2.2). Catalysed by phosphoglucomutase: RBI_II00024.
* UMP <=> UTP. UTP + H2O <=> UMP + Diphosphate (R00662, EC 3.6.1.9, 3.6.1.-). Catalysed by nucleoside triphosphate diphosphatase: mazG; nucleoside triphosphate pyrophosphatase: maf.
* UMP <=> Uracil. UMP + Diphosphate <=> Uracil + 5-Phospho-alpha-D-ribose 1-diphosphate (R00966, EC 2.4.2.9). Catalysed by uracil phosphoribosyltransferase: upp (RBI_I00756).
* UMP <=> Uridine. UTP + Uridine <=> UDP + UMP (R00967). Catalysed by uridine kinase: RBI_I00832.
* UMP <=> Uridine. GTP + Uridine <=> GDP + UMP (R00968, EC 2.7.1.48). Catalysed by uridine kinase: RBI_I00832.
* UMP <=> Uridine. ITP + Uridine <=> IDP + UMP (R00970). Catalysed by uridine kinase: RBI_I00832.
* UMP <=> Uridine. dGTP + Uridine <=> dGDP + UMP (R01880). Catalysed by uridine kinase: RBI_I00832.
* UMP <=> Uridine. dTTP + Uridine <=> dTDP + UMP (R02097). Catalysed by uridine kinase: RBI_I00832.
* UMP <=> Uridine. dCTP + Uridine <=> dCDP + UMP (R02327). Catalysed by uridine kinase: RBI_I00832.
* UMP <=> Uridine. dUTP + Uridine <=> dUDP + UMP (R02332). Catalysed by uridine kinase: RBI_I00832.
* Thiamin diphosphate <=> Thiamin monophosphate. Thiamin diphosphate + H2O <=> Thiamin monophosphate + Orthophosphate (R00615, EC 3.6.1.-). Catalysed by ribosome biogenesis GTPase / thiamine phosphate phosphatase: rsgA.
* Thiamin diphosphate <=> Thiamin triphosphate. Thiamin diphosphate + ADP <=> Thiamin triphosphate + AMP (R11319, EC 2.7.4.3). Catalysed by adenylate kinase: adk.
* Carboxynorspermidine <=> Norspermidine. Carboxynorspermidine <=> Norspermidine + CO2 (R09082, EC 4.1.1.96). Catalysed by carboxynorspermidine decarboxylase: nspC (RBI_I01180).
* meso-2,6-Diaminoheptanedioate <=> UDP-N-acetylmuramoyl-L-alanyl-gamma-D-glutamyl-meso-2,6-diaminopimelate. ATP + UDP-N-acetylmuramoyl-L-alanyl-D-glutamate + meso-2,6-Diaminoheptanedioate <=> ADP + Orthophosphate + UDP-N-acetylmuramoyl-L-alanyl-gamma-D-glutamyl-meso-2,6-diaminopimelate (R02788, EC 6.3.2.13). Catalysed by UDP-N-acetylmuramoyl-L-alanyl-D-glutamate--2,6-diaminopimelate ligase: murE (RBI_I00306).
* UDP-N-acetylmuramoyl-L-alanyl-gamma-D-glutamyl-meso-2,6-diaminopimelate <=> UDP-N-acetylmuramoyl-L-alanyl-D-glutamyl-6-carboxy-L-lysyl-D-alanyl-D-alanine. ATP + UDP-N-acetylmuramoyl-L-alanyl-gamma-D-glutamyl-meso-2,6-diaminopimelate + D-Alanyl-D-alanine <=> ADP + Orthophosphate + UDP-N-acetylmuramoyl-L-alanyl-D-glutamyl-6-carboxy-L-lysyl-D-alanyl-D-alanine (R04617, EC 6.3.2.10). Catalysed by UDP-N-acetylmuramoyl-tripeptide--D-alanyl-D-alanine ligase: murF (RBI_I00307).
